Sulfur metabolism in Staphylococcus aureus (strain MW2)
Subsystem of Path2Models BMID000000140984, a genome-scale metabolic model of Staphylococcus aureus (strain MW2). It holds 6 reactions and 7 genes.
The model assigns no subsystems; reactions are grouped by the KEGG pathway of their KEGG reaction, so a group may be only a fragment of its pathway. Arrows are two-way because the pipeline did not curate directions.

1. O3-acetyl-L-serine:hydrogen-sulfide 2-amino-2-carboxyethyltransferase, EC 2.5.1.47, 2.5.1.49, 2.5.1.65, 4.2.99.8
   acetate + L-cysteine zwitterion ⇌ O-acetyl-L-serine zwitterion + hydrogen sulfide  (intracellular)
   Genes: MW0089 or MW0414 or MW0468

2. acetyl-CoA:L-serine O-acetyltransferase, EC 2.3.1.30
   CoA + O-acetyl-L-serine zwitterion ⇌ acetyl-CoA(4-) + L-serine  (intracellular)
   Genes: MW0484

3. O4-succinyl-L-homoserine:hydrogen sulfide S-(3-amino-3-carboxypropyl)transferase, EC 2.5.1.-, 2.5.1.48, 4.2.99.9
   O-succinyl-L-homoserinate(1-) + hydrogen sulfide ⇌ homocysteine zwitterion + succinate(2-)  (intracellular)
   Genes: MW0335 or MW0415

4. hydrogen-sulfide:NADP+ oxidoreductase, EC 1.8.1.2, 1.8.2.2
   3 H2O + 3 NADP(+) + hydrogen sulfide ⇌ 3 H(+) + 3 NADPH + HSO(3)(-)  (intracellular)
   Genes: MW2540

5. Hydrogen-sulfide:ferredoxin oxidoreductase, EC 1.8.7.1
   8 H(+) + 3 reduced ferredoxin + HSO(3)(-) ⇌ 3 oxidized ferredoxin + 3 H2O + hydrogen sulfide  (intracellular)
   Genes: MW2540

6. hydrogen-sulfide:acceptor oxidoreductase, EC 1.8.99.1
   3 H2O + hydrogen sulfide + an oxidized electron acceptor ⇌ 6 H(+) + AH2 + HSO(3)(-)  (intracellular)
   Genes: MW2540

Genes: MW0335, MW0415, MW0089, MW0414, MW0468, MW0484, MW2540